KBase model GCF_000020685.1: Pentose and glucuronate interconversions
Organism: Deinococcus deserti VCD115
4 reactions and 5 genes.
The model file names no subsystems; reactions are grouped by the subsystem or pathway that their identifiers have in BiGG, VMH, KEGG or MetaCyc, so a group may be only a fragment of its pathway.

reaction | equation | compartment | EC | gene rule | PMID
rxn01385_c0: Xylitol:NAD+ 2-oxidoreductase (D-xylulose-forming) | NAD + Xylitol <=> NADH + H+ + D-Lyxulose | cytosol | 1.1.1.9 | DEIDE_RS17365 | -
rxn01199_c0: ATP:D-xylulose 5-phosphotransferase | ATP + D-Lyxulose <=> ADP + H+ + D-Xylulose5-phosphate | cytosol | 2.7.1.17 | DEIDE_RS02105 and DEIDE_RS16095 | -
rxn00196_c0: 2,5-dioxopentanoate:NADP+ 5-oxidoreductase | H2O + NADP + 2,5-Dioxopentanoate => NADPH + 2-Oxoglutarate + 2 H+ | cytosol | 1.2.1.26, 1.2.1.3 | DEIDE_RS13630 | -
rxn03885_c0: D-mannonate hydro-lyase | D-Mannonate => H2O + 2-keto-3-deoxygluconate | cytosol | 4.2.1.8 | DEIDE_RS14560 | -

Genes: DEIDE_RS17365, DEIDE_RS02105, DEIDE_RS16095, DEIDE_RS13630, DEIDE_RS14560